Methionine Metabolism in Helicobacter cinaedi CCUG 18818 ATCC BAA 847
Subsystem of EMBL GEMs Helicobacter cinaedi CCUG 18818 ATCC BAA 847, a genome-scale metabolic model of Helicobacter cinaedi CCUG 18818 ATCC BAA 847. It holds 20 reactions and 11 genes.
The model file names no subsystems; reactions are grouped by the subsystem or pathway that their identifiers have in BiGG, VMH, KEGG or MetaCyc, so a group may be only a fragment of its pathway.

reaction | equation | compartment | EC | gene rule | PMID
Homoserine O trans acetylase | Acetyl-CoA + L-Homoserine <-> CoA + O Acetyl L homoserine | cytosol | 2.3.1.31 | WP_002957258.1 or WP_002957259.1 | -
O acetylhomoserine  thiol  lyase | Hydrogen sulfide + O Acetyl L homoserine -> Acetate + H+ + L-Homocysteine | cytosol | 2.5.1.49 | WP_002957259.1 | -
Adenosylhomocysteinase | S-Adenosyl-L-homocysteine + H2O <-> Adenosine + L-Homocysteine | cytosol | 3.3.1.1 | - | -
Cystathionine beta synthase | L-Homocysteine + L-Serine -> L-Cystathionine + H2O | cytosol | 4.2.1.22 | WP_002956434.1 | -
Cystathionine g lyase | L-Cystathionine + H2O -> 2-Oxobutanoate + L-Cysteine + Ammonium | cytosol | 4.4.1.1 | WP_002956437.1 | -
Homocysteine S-methyltransferase | S-Adenosyl-L-methionine + L-Homocysteine -> S-Adenosyl-L-homocysteine + H+ + L-Methionine | cytosol | 2.1.1.10 | WP_002955623.1 | -
S-adenosylhomocysteine nucleosidase | S-Adenosyl-L-homocysteine + H2O -> Adenine + S-Ribosyl-L-homocysteine | cytosol | 3.2.2.9 | - | -
S-ribosylhomocysteine cleavage enzyme | S-Ribosyl-L-homocysteine -> 4,5-dihydroxy-2,3-pentanedione + L-Homocysteine | cytosol | 4.4.1.21 | WP_002955463.1 | -
4,5-dihydroxy-2,3-pentanedione cyclization (spontaneous) | 4,5-dihydroxy-2,3-pentanedione -> (2R,4S)-2-methyl-2,4-dihydroxydihydrofuran-3-one | cytosol | - | none (spontaneous) | -
(2R,4S)-2-methyl-2,3,3,4-tetrahydroxytetrahydrofuran synthesis (spontaneous) | H2O + (2R,4S)-2-methyl-2,4-dihydroxydihydrofuran-3-one -> (2R,4S)-2-methyl-2,3,3,4-tetrahydroxytetrahydrofuran | cytosol | - | none (spontaneous) | -
Methionine synthase | 5-Methyltetrahydrofolate + L-Homocysteine -> H+ + L-Methionine + 5,6,7,8-Tetrahydrofolate | cytosol | 2.1.1.13 | WP_002955627.1 | -
Methionine adenosyltransferase | ATP + H2O + L-Methionine -> S-Adenosyl-L-methionine + Phosphate + Diphosphate | cytosol | 2.5.1.6 | WP_002956850.1 | -
Cytosine 5 methyltransferase | S-Adenosyl-L-methionine + Cytosine <-> S-Adenosyl-L-homocysteine + H+ + 5-Methylcytosine | cytosol | 2.1.1.37 | WP_002957043.1 | -
Methionine oxidation (spontaneous) | Hydrogen peroxide + L-Methionine -> H2O + L-Methionine Sulfoxide | cytosol | - | none (spontaneous) | -
L-methionine-S-oxide reductase | L-Methionine Sulfoxide + Reduced thioredoxin -> H2O + L-Methionine + Oxidized thioredoxin | cytosol | 1.8.4.14 | WP_002955567.1 | -
Methionine oxidation 2 (spontaneous) | Hydrogen peroxide + L-Methionine -> H2O + L-methionine-R-sulfoxide | cytosol | - | none (spontaneous) | -
L-methionine-R-sulfoxide reductase | L-methionine-R-sulfoxide + Reduced thioredoxin -> H2O + L-Methionine + Oxidized thioredoxin | cytosol | 1.8.4.14 | WP_002955567.1 or WP_014666783.1 | -
METS | 5-Methyltetrahydrofolate + L-Homocysteine -> L-Methionine + 5,6,7,8-Tetrahydrofolate | cytosol | 2.1.1.13 | WP_002955627.1 | -
Homoserine O-succinyltransferase | L-Homoserine + Succinyl-CoA -> CoA + O-Succinyl-L-homoserine | cytosol | 2.3.1.46 | WP_002957258.1 | -
O-succinylhomoserine lyase (H2S) | Hydrogen sulfide + O-Succinyl-L-homoserine -> H+ + L-Homocysteine + Succinate | cytosol | 2.5.1.48 | WP_002957259.1 | -